1207470.4 (emmamglass/PATHGENN): Pyrimidine metabolism
Organism: Streptococcus pyogenes M1 476
63 reactions and 49 genes.
The model file names no subsystems; reactions are grouped by the subsystem or pathway that their identifiers have in BiGG, VMH, KEGG or MetaCyc, so a group may be only a fragment of its pathway.
Gene identifiers with a prefix, such as spy:SPy_0833, appear to be sequence matches in KEGG and can belong to other species.

1. CARBPSYN-RXN (rxn38060_c), EC 6.3.5.5
   H2CO3 + H2O + 2 ATP + L-Glutamine → Carbamoylphosphate + 2 ADP + Phosphate + L-Glutamate + 2 H+  (cytosol)
   Genes: spy:SPy_0833 or haxi:HAALTHF_04080n or ctc:CTC_01706 or spy:SPy_0835

2. ASPCARBTRANS-RXN (rxn35448_c), EC 2.1.3.2
   L-Aspartate + Carbamoylphosphate → Phosphate + H+ + N-Carbamoyl-L-aspartate  (cytosol)
   Genes: spy:SPy_0832

3. Dihydroorotase (rxn35449_c), EC 3.5.2.3
   N-Carbamoyl-L-aspartate + H+ ⇌ S-Dihydroorotate + H2O  (cytosol)
   Genes: spz:M5005_Spy0709 or spy:SPy_0907

4. Dihydroorotate Dehydrogenase (Ambiguous) (rxn38082_c), EC 1.3.3.1, 1.3.98.1
   O2 + S-Dihydroorotate → Orotate + H2O2  (cytosol)
   Genes: spy:SPy_1432

5. OPRT (rxn38243_c), EC 2.4.2.10
   PPi + H+ + Orotidylic acid ⇌ PRPP + Orotate  (cytosol)
   Genes: spy:SPy_0901

6. UMP diphosphorylase (rxn29942_c), EC 2.4.2.9
   Uracil + PRPP → UMP + PPi + H+  (cytosol)
   Genes: spz:M5005_Spy0639 or spy:SPy_0392

7. Rxnqt-4150 (rxn31059_c), EC 3.1.3.5
   H2O + UMP → Uridine + Phosphate  (cytosol)
   Genes: spy:SPy_0872 or paee:R70331_06225 or bcir:C2I06_22655 or bih:BIP78_1623

8. Uridine:Phosphate Alpha-D-Ribosyltransferase (rxn01366_c), EC 2.4.2.2, 2.4.2.3
   Phosphate + Uridine ⇌ Uracil + Ribose 1-phosphate  (cytosol)
   Genes: psyt:DSAG12_03462 or spy:SPy_1869

9. deoxyuridine:orthophosphate 2-deoxy-D-ribosyltransferase (rxn01799_c), EC 2.4.2.1, 2.4.2.23, 2.4.2.3
   Deoxyuridine + Phosphate ⇌ Uracil + deoxyribose-1-phosphate  (cytosol)
   Genes: spy:SPy_0894 or psyt:DSAG12_03462 or spy:SPy_0892 or spy:SPy_1869

10. ITP:uridine 5'-phosphotransferase (rxn00715_c), EC 2.7.1.48
   ITP + Uridine ⇌ IDP + H+ + UMP  (cytosol)
   Genes: spy:SPy_1368

11. ITP:cytidine 5'-phosphotransferase (rxn00707_c), EC 2.7.1.48
   ITP + Cytidine ⇌ CMP + H+ + IDP  (cytosol)
   Genes: spy:SPy_1368

12. Ump Kinase (rxn32095_c), EC 2.7.4.14, 2.7.4.22, 2.7.4.4
   ATP + H+ + UMP ⇌ ADP + UDP  (cytosol)
   Genes: spy:SPy_0803 or spy:SPy_0462

13. dUTP:uridine 5'-phosphotransferase (rxn01679_c), EC 2.7.1.48
   dUTP + Uridine ⇌ H+ + UMP + dUDP  (cytosol)
   Genes: spy:SPy_1368

14. dGTP:uridine 5'-phosphotransferase (rxn01370_c), EC 2.7.1.48
   dGTP + Uridine ⇌ H+ + UMP + dGDP  (cytosol)
   Genes: spy:SPy_1368

15. GTP:uridine 5'-phosphotransferase (rxn38833_c), EC 2.7.1.48
   GTP + Uridine ⇌ GDP + H+ + UMP  (cytosol)
   Genes: spy:SPy_1368

16. UTP:uridine 5'-phosphotransferase (rxn00712_c), EC 2.7.1.48
   UTP + Uridine ⇌ UDP + H+ + UMP  (cytosol)
   Genes: spy:SPy_1368

17. dCTP:uridine 5'-phosphotransferase (rxn01674_c), EC 2.7.1.48
   Uridine + dCTP ⇌ H+ + UMP + dCDP  (cytosol)
   Genes: spy:SPy_1368

18. dTTP:uridine 5'-phosphotransferase (rxn01516_c), EC 2.7.1.48
   Uridine + TTP ⇌ H+ + UMP + dTDP  (cytosol)
   Genes: spy:SPy_1368

19. ATP:uridine 5'-phosphotransferase (rxn38831_c), EC 2.7.1.48
   ATP + Uridine ⇌ ADP + H+ + UMP  (cytosol)
   Genes: spy:SPy_1368

20. dATP:uridine 5'-phosphotransferase (rxn01129_c), EC 2.7.1.48
   dATP + Uridine ⇌ H+ + UMP + dADP  (cytosol)
   Genes: spy:SPy_1368

21. dATP:cytidine 5'-phosphotransferase (rxn01128_c), EC 2.7.1.48
   dATP + Cytidine ⇌ CMP + H+ + dADP  (cytosol)
   Genes: spy:SPy_1368

22. Thymidylate Kinase (rxn33672_c), EC 2.7.4.12, 2.7.4.13, 2.7.4.9
   ATP + H+ + dTMP ⇌ dTDP + ADP  (cytosol)
   Genes: spy:SPy_0399

23. dTTP:cytidine 5'-phosphotransferase (rxn01515_c), EC 2.7.1.48
   TTP + Cytidine ⇌ CMP + H+ + dTDP  (cytosol)
   Genes: spy:SPy_1368

24. Dtdp Phosphotransferase (rxn32898_c), EC 2.7.4.6
   ATP + dTDP ⇌ ADP + TTP  (cytosol)
   Genes: spg:SpyM3_0584

25. 2'-Deoxycytidine diphosphate:oxidized-thioredoxin 2'-oxidoreductase (rxn30430_c), EC 1.17.4.1
   CDP + trdrd ⇌ dCDP + H2O + trdox  (cytosol)
   Genes: spy:SPy_0425 or abi:Aboo_1160 or spy:SPy_1375 or spy:SPy_1378 or spy:SPy_0427 or jpo:G7058_09485

26. Cytidylate Kinase (rxn28376_c), EC 2.7.4.14, 2.7.4.25
   ATP + H+ + dCMP ⇌ ADP + dCDP  (cytosol)
   Genes: spy:SPy_0803

27. dCTP:cytidine 5'-phosphotransferase (rxn01705_c), EC 2.7.1.48
   dCTP + Cytidine ⇌ CMP + H+ + dCDP  (cytosol)
   Genes: spy:SPy_1368

28. Dcdp Phosphotransferase (rxn32308_c), EC 2.7.4.6
   ATP + dCDP ⇌ ADP + dCTP  (cytosol)
   Genes: spg:SpyM3_0584

29. 2'-Deoxyuridine 5'-Triphosphate:Oxydized-Thioredoxin 2'-Oxidoreductase (rxn05235_c), EC 1.17.4.2
   CTP + trdrd ⇌ H2O + dCTP + trdox  (cytosol)
   Genes: cace:CACET_c36640

30. 2'-Deoxyuridine 5'-diphosphate:oxidized-thioredoxin (rxn30431_c), EC 1.17.4.1
   UDP + trdrd ⇌ dUDP + trdox + H2O  (cytosol)
   Genes: spy:SPy_0425 or abi:Aboo_1160 or spy:SPy_1375 or spy:SPy_1378 or spy:SPy_0427 or jpo:G7058_09485

31. ATP:dUMP phosphotransferase (rxn30447_c), EC 2.7.4.4, 2.7.4.9
   ATP + H+ + dUMP ⇌ ADP + dUDP  (cytosol)
   Genes: spy:SPy_0399

32. dUTP:cytidine 5'-phosphotransferase (rxn01706_c), EC 2.7.1.48
   dUTP + Cytidine ⇌ CMP + H+ + dUDP  (cytosol)
   Genes: spy:SPy_1368

33. Dudp Phosphotransferase (rxn33340_c), EC 2.7.4.6
   ATP + dUDP ⇌ ADP + dUTP  (cytosol)
   Genes: spg:SpyM3_0584

34. Dutp Pyrophosphatase (rxn32257_c), EC 3.6.1.19, 3.6.1.23
   H2O + dUTP → PPi + 2 H+ + dUMP  (cytosol)
   Genes: ntr:B0W44_04475 or spy:SPy_0235 or spy:SPy_0362

35. Dcmp Aminohydrolase (rxn31917_c), EC 3.5.4.12
   dCMP + H2O + H+ ⇌ dUMP + NH3  (cytosol)
   Genes: spy:SPy_1823

36. 5'-Nucleotidase (Dump) (rxn29956_c), EC 3.1.3.5
   H2O + dUMP → Phosphate + Deoxyuridine  (cytosol)
   Genes: spy:SPy_0872 or paee:R70331_06225 or bcir:C2I06_22655 or bih:BIP78_1623

37. Deoxycytidine aminohydrolase (rxn01800_c), EC 3.5.4.14, 3.5.4.5
   H2O + H+ + Deoxycytidine ⇌ NH3 + Deoxyuridine  (cytosol)
   Genes: spz:M5005_Spy0943 or sagp:V193_04415

38. ATP:deoxyuridine 5'-phosphotransferase (rxn01518_c), EC 2.7.1.21
   ATP + Deoxyuridine ⇌ ADP + H+ + dUMP  (cytosol)
   Genes: spy:SPy_1140

39. 5,10-Methylenetetrahydrofolate:dUMP C-methyltransferase (rxn32556_c), EC 2.1.1.45
   5-10-Methylenetetrahydrofolate + dUMP → dTMP + Dihydrofolate  (cytosol)
   Genes: spym:M1GAS476_0748

40. 5'-nucleotidase (dTMP) (rxn29955_c), EC 3.1.3.35, 3.1.3.5
   dTMP + H2O → Thymidine + Phosphate  (cytosol)
   Genes: spy:SPy_0872 or paee:R70331_06225 or bcir:C2I06_22655 or bih:BIP78_1623

41. ATP:thymidine 5'-phosphotransferase (rxn01143_c), EC 2.7.1.21
   Thymidine + ATP ⇌ dTMP + ADP + H+  (cytosol)
   Genes: spy:SPy_1140

42. 2'-Deoxyuridine 5'-Triphosphate:Oxydized-Thioredoxin 2'-Oxidoreductase (rxn05236_c), EC 1.17.4.2
   UTP + trdrd ⇌ H2O + dUTP + trdox  (cytosol)
   Genes: cace:CACET_c36640

43. Thioredoxin Reductase (Nadph) (rxn32758_c), EC 1.6.4.5, 1.8.1.9
   NADPH + H+ + trdox ⇌ NADP + trdrd  (cytosol)
   Genes: sphz:E3D81_00260 or spz:M5005_Spy1360 or taci:TDSAC_0959 or mhad:B586_16720 or bprc:D521_1445

44. dGTP:cytidine 5'-phosphotransferase (rxn01510_c), EC 2.7.1.48
   dGTP + Cytidine ⇌ CMP + H+ + dGDP  (cytosol)
   Genes: spy:SPy_1368

45. Cytidine Deaminase (rxn33463_c), EC 3.5.4.5
   H2O + H+ + Cytidine ⇌ NH3 + Uridine  (cytosol)
   Genes: spz:M5005_Spy0943 or sagp:V193_04415

46. (S)-Dihydroorotate:Nad+ Oxidoreductase (rxn01361_c), EC 1.3.1.14, 1.3.3.2
   NAD + S-Dihydroorotate ⇌ NADH + H+ + Orotate  (cytosol)
   Genes: cki:Calkr_1374

47. 5'-Nucleotidase (Dcmp) (rxn29952_c), EC 3.1.3.-, 3.1.3.5
   H2O + dCMP → Deoxycytidine + Phosphate  (cytosol)
   Genes: spy:SPy_0872 or paee:R70331_06225 or bcir:C2I06_22655 or bih:BIP78_1623

48. Cytidine-5'-Monophosphate Phosphohydrolase (rxn32982_c), EC 3.1.3.5, 3.1.3.91
   CMP + H2O → Cytidine + Phosphate  (cytosol)
   Genes: spy:SPy_0872 or paee:R70331_06225 or bcir:C2I06_22655 or bih:BIP78_1623

49. UTP:cytidine 5'-phosphotransferase (rxn00368_c), EC 2.7.1.48
   UTP + Cytidine ⇌ UDP + CMP + H+  (cytosol)
   Genes: spy:SPy_1368

50. ATP:cytidine 5'-phosphotransferase (rxn00365_c), EC 2.7.1.-, 2.7.1.213, 2.7.1.48
   ATP + Cytidine ⇌ ADP + CMP + H+  (cytosol)
   Genes: spy:SPy_1368

51. GTP:cytidine 5'-phosphotransferase (rxn00369_c), EC 2.7.1.-, 2.7.1.48
   GTP + Cytidine ⇌ GDP + CMP + H+  (cytosol)
   Genes: spy:SPy_1368

52. Cytidylate Kinase (rxn27766_c), EC 2.7.4.14, 2.7.4.25
   ATP + CMP + H+ ⇌ ADP + CDP  (cytosol)
   Genes: spy:SPy_0803

53. ATP:CDP phosphotransferase (rxn32981_c), EC 2.7.4.6
   ATP + CDP ⇌ ADP + CTP  (cytosol)
   Genes: spg:SpyM3_0584

54. ODCase (rxn38244_c), EC 4.1.1.23
   Orotidylic acid + H+ → CO2 + UMP  (cytosol)
   Genes: spz:M5005_Spy0703

55. ATP:UDP phosphotransferase (rxn33550_c), EC 2.7.4.6
   ATP + UDP ⇌ ADP + UTP  (cytosol)
   Genes: spg:SpyM3_0584

56. CTP synthase (rxn33242_c), EC 6.3.4.2
   H2O + ATP + L-Glutamine + UTP → ADP + Phosphate + L-Glutamate + CTP + 2 H+  (cytosol)
   Genes: spy:SPy_1894

57. Utp:Ammonia Ligase (Adp-Forming) (rxn32058_c), EC 6.3.4.2
   ATP + NH3 + UTP → ADP + Phosphate + CTP + 2 H+  (cytosol)
   Genes: spy:SPy_1894

58. Atp:2'-Deoxy-5-Hydroxymethylcytidine-5'-Diphosphate Phosphotransferase (rxn00107_c), EC 2.7.4.6
   2'-Deoxy-5-hydroxymethylcytidine-5'-diphosphate + ATP ⇌ 2'-Deoxy-5-hydroxymethylcytidine-5'-triphosphate + ADP  (cytosol)
   Genes: spg:SpyM3_0584

59. 2',3'-Cyclic UMP 3'-nucleotidohydrolase (rxn19341_c), EC 3.1.4.16
   2',3'-Cyclic UMP + H2O ⇌ 3'-UMP + H+  (cytosol)
   Genes: bcir:C2I06_22655

60. 3'-nucleotidase (3'-UMP) (rxn17767_c), EC 3.1.3.6
   H2O + 3'-UMP → Phosphate + Uridine  (cytosol)
   Genes: bcir:C2I06_22655

61. 2',3'-Cyclic CMP 3'-nucleotidohydrolase (rxn19340_c), EC 3.1.4.16
   2',3'-Cyclic CMP + H2O ⇌ 3'-CMP + H+  (cytosol)
   Genes: bcir:C2I06_22655

62. 3'-nucleotidase (3'-cMP) (rxn17766_c), EC 3.1.3.6
   H2O + 3'-CMP → Phosphate + Cytidine  (cytosol)
   Genes: bcir:C2I06_22655

63. 3-Hydroxypropionate:Nadp+ Oxidoreductase (rxn16149_c), EC 1.1.1.-, 1.1.1.298
   Hydracrylic acid + NADP ⇌ 3-Oxopropanoate + NADPH + H+  (cytosol)
   Genes: spz:M5005_Spy0852 or stz:SPYALAB49_000850